One subsystem of Lactobacillus collinoides DSM 20515 = JCM 1123 (Tjmoutinho/Lactobacillus), a genome-scale metabolic model of Secundilactobacillus collinoides DSM 20515 = JCM 1123: 4 reactions and 6 genes.
The model file names no subsystems; reactions are grouped by the subsystem or pathway that their identifiers have in BiGG, VMH, KEGG or MetaCyc, so a group may be only a fragment of its pathway.

reaction | equation | compartment | EC | gene rule | PMID
L-3-Aminobutyryl-CoA ammonia-lyase | L-3-Aminobutyryl-CoA <=> NH3 + H+ + Crotonyl-CoA | cytosol | 4.3.1.14 | 1423733_._3_._peg_._190 or 1423733_._3_._peg_._191 | -
6-Amino-2-oxohexanoate cyclation | 2-Oxo-6-aminocaproate => H2O + H+ + delta1-Piperideine-2-carboxylate | cytosol | - | - | -
D-2,6-Diaminohexanoic acid 5,6-aminomutase | D-Lysine <=> 2,5-Diaminohexanoate | cytosol | 5.4.3.4 | 1423733_._3_._peg_._3965 or 1423733_._3_._peg_._3966 | -
N2-(D-1-carboxylethyl)-L-lysine:NADP+ oxidoreductase (L-lysine-forming) | H2O + NADP + Lysopine <=> NADPH + Pyruvate + L-Lysine + H+ | cytosol | 1.5.1.16 | 1423733_._3_._peg_._1743 or 1423733_._3_._peg_._1744 | -

Genes: 1423733_._3_._peg_._190, 1423733_._3_._peg_._191, 1423733_._3_._peg_._3965, 1423733_._3_._peg_._3966, 1423733_._3_._peg_._1743, 1423733_._3_._peg_._1744

Subsystem: Lysine degradation